Reed2003 - Genome-scale metabolic network of Escherichia coli (iJR904) (BioSystemsUM/MEWpy): Membrane Lipid Metabolism
Organism: Escherichia coli str. K-12 substr. MG1655
21 reactions and 19 genes.
The model file names no subsystems; reactions are grouped by the subsystem or pathway that their identifiers have in BiGG, VMH, KEGG or MetaCyc, so a group may be only a fragment of its pathway.

1. acetyl-CoA C-acetyltransferase, EC 2.3.1.9
   2 Acetyl-CoA <-> Acetoacetyl-CoA + CoA  (cytosol)
   Genes: atoB [b2224]

2. Acetyl-CoA ACP transacylase, EC 2.3.1.-, 2.3.1.179, 2.3.1.180
   acyl carrier protein + Acetyl-CoA <-> Acetyl-ACP + CoA  (cytosol)
   Genes: fabH [b1091]

3. beta-ketoacyl-ACP synthase, EC 2.3.1.-, 2.3.1.179, 2.3.1.180
   Acetyl-ACP + H+ + Malonyl-[acyl-carrier protein] -> acyl carrier protein + Acetoacetyl-ACP + CO2  (cytosol)
   Genes: fabF [b1095] or fabB [b2323]

4. Malonyl-CoA-ACP transacylase, EC 2.3.1.-, 2.3.1.0, 2.3.1.39
   acyl carrier protein + Malonyl-CoA <-> CoA + Malonyl-[acyl-carrier protein]  (cytosol)
   Genes: fabD [b1092]

5. Fatty acid biosynthesis (n-C12:0)
   Acetoacetyl-ACP + 14 H+ + 4 Malonyl-[acyl-carrier protein] + 10 NADPH -> 4 acyl carrier protein + 4 CO2 + Dodecanoyl-ACP (n-C12:0ACP) + 5 H2O + 10 NADP+  (cytosol)
   Genes: (fabZ [b0180] and fabF [b1095] and fabG [b1093] and fabI [b1288]) or (fabB [b2323] and fabZ [b0180] and fabG [b1093] and fabI [b1288]) or (fabB [b2323] and fabA [b0954] and fabG [b1093] and fabI [b1288]) or (fabA [b0954] and fabF [b1095] and fabG [b1093] and fabI [b1288])

6. 3-hydroxy-myristoyl-ACP synthesis
   Dodecanoyl-ACP (n-C12:0ACP) + 2 H+ + Malonyl-[acyl-carrier protein] + NADPH -> (R)-3-Hydroxytetradecanoyl-[acyl-carrier protein] + acyl carrier protein + CO2 + NADP+  (cytosol)
   Genes: (fabB [b2323] and fabG [b1093]) or (fabF [b1095] and fabG [b1093])

7. Fatty acid biosynthesis (n-C14:0)
   Acetoacetyl-ACP + 17 H+ + 5 Malonyl-[acyl-carrier protein] + 12 NADPH -> 5 acyl carrier protein + 5 CO2 + 6 H2O + Myristoyl-ACP (n-C14:0ACP) + 12 NADP+  (cytosol)
   Genes: (fabZ [b0180] and fabB [b2323] and fabG [b1093] and fabI [b1288]) or (fabB [b2323] and fabA [b0954] and fabG [b1093] and fabI [b1288]) or (fabA [b0954] and fabF [b1095] and fabG [b1093] and fabI [b1288]) or (fabZ [b0180] and fabF [b1095] and fabI [b1288] and fabG [b1093])

8. Phosphatidic acid synthase (Ecoli)
   Glycerol 3-phosphate + 0.14 cis-hexadec-9-enoyl-[acyl-carrier protein] (n-C16:1) + 0.04 Myristoyl-ACP (n-C14:0ACP) + cis-octadec-11-enoyl-[acyl-carrier protein] (n-C18:1) + 0.72 Palmitoyl-ACP (n-C16:0ACP) + 0.1 cis-tetradec-7-enoyl-[acyl-carrier protein] (n-C14:1) -> 2 acyl carrier protein + 0.02 phosphatidate (E.coli)  (cytosol)
   Genes: plsC [b3018] and plsB [b4041]

9. CDP-Diacylglycerol synthetase (Ecoli)
   CTP + H+ + 0.02 phosphatidate (E.coli) <-> 0.02 CDPdiacylglycerol (E coli) + Diphosphate  (cytosol)
   Genes: cdsA [b0175]

10. CDP-Diacylglycerol pyrophostatase (Ecoli)
   0.02 CDPdiacylglycerol (E coli) + H2O -> CMP + 2 H+ + 0.02 phosphatidate (E.coli)  (cytosol)
   Genes: cdh [b3918]

11. Phosphatidylglycerol synthase (Ecoli)
   0.02 CDPdiacylglycerol (E coli) + Glycerol 3-phosphate <-> CMP + H+ + 0.02 Phosphatidylglycerophosphate (Ecoli)  (cytosol)
   Genes: pgsA [b1912]

12. Phosphatidylglycerol phosphate phosphatase (Ecoli), EC 3.1.3.27
   H2O + 0.02 Phosphatidylglycerophosphate (Ecoli) -> 0.02 Phosphatidylglycerol (Ecoli) + Phosphate  (cytosol)
   Genes: pgpA [b0418] or pgpB [b1278]

13. Cardiolipin Synthase (E.coli)
   0.04 Phosphatidylglycerol (Ecoli) <-> 0.02 Cardiolipin (Ecoli) + Glycerol  (cytosol)
   Genes: clsA [b1249]

14. Phosphatidylserine syntase (Ecoli)
   0.02 CDPdiacylglycerol (E coli) + L-Serine <-> CMP + H+ + 0.02 phosphatidylserine (Ecoli)  (cytosol)
   Genes: pssA [b2585]

15. Phosphatidylserine decarboxylase (Ecoli), EC 4.1.1.65
   H+ + 0.02 phosphatidylserine (Ecoli) -> CO2 + 0.02 Phosphatidylethanolamine (ecoli)  (cytosol)
   Genes: psd [b4160]

16. Fatty acid biosynthesis (n-C14:1)
   Acetoacetyl-ACP + 16 H+ + 5 Malonyl-[acyl-carrier protein] + 11 NADPH -> 5 acyl carrier protein + 5 CO2 + 6 H2O + 11 NADP+ + cis-tetradec-7-enoyl-[acyl-carrier protein] (n-C14:1)  (cytosol)
   Genes: fabB [b2323] and fabZ [b0180] and fabA [b0954] and fabI [b1288] and fabG [b1093]

17. Fatty acid biosynthesis (n-C16:0)
   Acetoacetyl-ACP + 20 H+ + 6 Malonyl-[acyl-carrier protein] + 14 NADPH -> 6 acyl carrier protein + 6 CO2 + 7 H2O + 14 NADP+ + Palmitoyl-ACP (n-C16:0ACP)  (cytosol)
   Genes: (fabZ [b0180] and fabF [b1095] and fabI [b1288] and fabG [b1093]) or (fabB [b2323] and fabZ [b0180] and fabI [b1288] and fabG [b1093]) or (fabB [b2323] and fabA [b0954] and fabI [b1288] and fabG [b1093]) or (fabA [b0954] and fabF [b1095] and fabI [b1288] and fabG [b1093])

18. Fatty acid biosynthesis (n-C16:1)
   Acetoacetyl-ACP + 19 H+ + 6 Malonyl-[acyl-carrier protein] + 13 NADPH -> 6 acyl carrier protein + 6 CO2 + 7 H2O + cis-hexadec-9-enoyl-[acyl-carrier protein] (n-C16:1) + 13 NADP+  (cytosol)
   Genes: fabB [b2323] and fabZ [b0180] and fabA [b0954] and fabG [b1093] and fabI [b1288]

19. Fatty acid biosynthesis (n-C18:1)
   Acetoacetyl-ACP + 22 H+ + 7 Malonyl-[acyl-carrier protein] + 15 NADPH -> 7 acyl carrier protein + 7 CO2 + 8 H2O + 15 NADP+ + cis-octadec-11-enoyl-[acyl-carrier protein] (n-C18:1)  (cytosol)
   Genes: fabB [b2323] and fabZ [b0180] and fabA [b0954] and fabF [b1095] and fabG [b1093] and fabI [b1288]

20. beta-ketoacyl-ACP synthase (2), EC 2.3.1.180
   Acetyl-CoA + H+ + Malonyl-[acyl-carrier protein] -> Acetoacetyl-ACP + CO2 + CoA  (cytosol)
   Genes: fabH [b1091]

21. Malonyl-ACP decarboxylase, EC 2.3.1, 4.1.1.87
   H+ + Malonyl-[acyl-carrier protein] -> Acetyl-ACP + CO2  (cytosol)
   Genes: fabB [b2323]

Genes: atoB, fabH, fabZ, fabF, fabG, fabI, fabB, fabA, cdh, clsA, cdsA, fabD, plsC, plsB, pgpA, pgpB, pgsA, psd, pssA